Path2Models BMID000000142145: Reactions with no subsystem (part 3 of 3)
Organism: Chlamydia trachomatis L2/434/Bu(i)
356 reactions and 137 genes.

reaction | equation | compartment | EC | gene rule | PMID
MNXR59286_i: 1,4-alpha-D-Glucan:orthophosphate alpha-D-glucosyltransferase | linear maltodextrin + phosphate ⇌ linear maltodextrin + alpha-D-glucose 1-phosphate(2-) | intracellular | 2.4.1.1 | MetaCyc_GJU4_262_MONOMER | -
MNXR37560_i | a linear malto-oligosaccharide + phosphate ⇌ a linear malto-oligosaccharide + alpha-D-glucose 1-phosphate(2-) | intracellular | 2.4.1.1 | MetaCyc_GJU4_262_MONOMER | -
MNXR39737_i | alpha-maltotriose + alpha-D-glucose 1-phosphate(2-) ⇌ alpha-maltotetraose + phosphate | intracellular | 2.4.1.1 | MetaCyc_GJU4_262_MONOMER | -
MNXR39730_i | beta-D-glucose + alpha-maltotetraose ⇌ alpha-maltotriose + beta-maltose | intracellular | 2.4.1.25 | MetaCyc_GJU4_91_MONOMER | -
MNXR39733_i | beta-D-glucose + alpha-maltoheptaose ⇌ alpha-maltohexaose + beta-maltose | intracellular | - | MetaCyc_GJU4_91_MONOMER | -
MNXR39720_i | H2O + alpha-maltotriose ⇌ beta-maltose + alpha-D-glucose | intracellular | 3.2.1.20 | - | -
MNXR61972_i | ADP + alpha-D-glucose ⇌ ADP-D-glucose + alpha-D-glucose | intracellular | 2.4.1.21 | MetaCyc_GJU4_848_MONOMER | -
MNXR62592_i | alpha-maltotriose + glucan ⇌ D-glucopyranose + glucan | intracellular | 2.4.1.25 | MetaCyc_GJU4_91_MONOMER | -
MNXR63884_i | H2O + limit dextrin ⇌ alpha-maltotetraose + a debranched limit dextrin | intracellular | 3.2.1.33 | MetaCyc_GJU4_45_MONOMER | -
MNXR37839_i | alpha-D-glucose 1-phosphate(2-) ⇌ a debranched limit dextrin + phosphate | intracellular | 2.4.1.1 | MetaCyc_GJU4_262_MONOMER | -
MNXR19762_i | beta-D-glucose + a debranched limit dextrin ⇌ a limit dextrin with short branches + H2O | intracellular | 3.2.1.33 | - | -
MNXR63669_i | limit dextrin ⇌ a limit dextrin with short branches | intracellular | 2.4.1.25 | MetaCyc_GJU4_91_MONOMER | -
MNXR37629_i | a long-linear glucan + phosphate ⇌ a long-linear glucan + alpha-D-glucose 1-phosphate(2-) | intracellular | 2.4.1.1 | MetaCyc_GJU4_262_MONOMER | -
MNXR24255_i | beta-D-ribose ⇌ aldehydo-D-ribose | intracellular | - | - | -
MNXR5507_i | H2O + cytidine ⇌ aldehydo-D-ribose + cytosine | intracellular | 3.2.2.- | - | -
MNXR6175_i | H2O + uridine ⇌ uracil + aldehydo-D-ribose | intracellular | 3.2.2.3 | - | -
MNXR24137_i | uracil + an AP(apurinic or apyrimidinic) site created by glycosylic bond cleavage ⇌ a DNA with uracil | intracellular | 3.2.2.27 | MetaCyc_GJU4_640_MONOMER | -
MNXR61623_i | acetoacetate + butanoyl-CoA ⇌ butyrate + acetoacetyl-CoA | intracellular | 2.8.3.9 | - | -
MNXR24016_i | a ThiI sulfur-carrier protein + AMP + a thiocarboxy-adenylated-[ThiS-Protein] ⇌ a [ThiI sulfur-carrier protein]-S-sulfanylcysteine + a carboxy-adenylated-[ThiS sulfur-carrier protein] | intracellular | - | - | -
MNXR49832_i | L-cysteine zwitterion + a [ThiI sulfur-carrier protein]-L-cysteine ⇌ a [ThiI sulfur-carrier protein]-S-sulfanylcysteine + L-alanine zwitterion | intracellular | 2.8.1.7 | MetaCyc_GJU4_272_MONOMER or MetaCyc_GJU4_727_MONOMER or MetaCyc_GJU4_762_MONOMER | -
MNXR24160_i | L-cysteine zwitterion + an L-cysteine desulfurase ⇌ L-alanine zwitterion + an [L-cysteine desulfurase]-S-sulfanyl-L-cysteine | intracellular | 2.8.1.7 | MetaCyc_GJU4_272_MONOMER or MetaCyc_GJU4_727_MONOMER or MetaCyc_GJU4_762_MONOMER | -
MNXR49618_i | an L-cysteine desulfurase + S-sulfanyl-[acceptor] ⇌ an [L-cysteine desulfurase]-S-sulfanyl-L-cysteine + a sulfur acceptor | intracellular | - | MetaCyc_GJU4_272_MONOMER or MetaCyc_GJU4_727_MONOMER or MetaCyc_GJU4_762_MONOMER | -
MNXR22265_i | AMP + an L-cysteine desulfurase + a thiocarboxy-adenylated-[ThiS-Protein] ⇌ an [L-cysteine desulfurase]-S-sulfanyl-L-cysteine + a carboxy-adenylated-[ThiS sulfur-carrier protein] | intracellular | - | - | -
MNXR62633_i | H(+) + L-cysteine zwitterion + a sulfur acceptor ⇌ L-alanine zwitterion + S-sulfanyl-[acceptor] | intracellular | 2.8.1.7 | MetaCyc_GJU4_272_MONOMER or MetaCyc_GJU4_727_MONOMER or MetaCyc_GJU4_762_MONOMER | -
MNXR48354_i | a tRNA pseudouridine38-40 ⇌ a tRNA uridine38-40 | intracellular | 5.4.99.12 | MetaCyc_GJU4_98_MONOMER or MetaCyc_GJU4_110_MONOMER or MetaCyc_GJU4_491_MONOMER | -
MNXR24324_i | AMP + RNase II substrate with no poly-A tail ⇌ RNase II poly-A substrate mRNA | intracellular | 3.1.13.1 | MetaCyc_GJU4_366_MONOMER or MetaCyc_GJU4_419_MONOMER | -
MNXR7342_i: Formyl-L-methionyl peptide amidohydrolase | H2O + formyl-L-methionyl peptide ⇌ H(+) + formate + methionyl peptide | intracellular | 3.5.1.88 | MetaCyc_GJU4_373_MONOMER | -
MNXR2834_i: GTP 7,8-8,9-dihydrolase | H2O + GTP ⇌ H(+) + formate + 7,8-dihydroneopterin 3'-triphosphate(4-) | intracellular | 3.5.4.16 | MetaCyc_GJU4_646_MONOMER | -
MNXR61809_i | H2O + a O-sialoglycoprotein ⇌ a peptide | intracellular | 3.4.24.57 | MetaCyc_GJU4_206_MONOMER or MetaCyc_GJU4_363_MONOMER | -
MNXR61744_i | H2O + a protein with N-terminal methionine ⇌ L-methionine zwitterion + a peptide | intracellular | 3.4.11.18 | MetaCyc_GJU4_907_MONOMER | -
MNXR61742_i | protein polypeptide chain ⇌ a peptide | intracellular | 3.4.11.15, 3.4.11.20, 3.4.11.21, 3.4.11.3, 3.4.11.6, 3.4.18.1, 3.4.21.-, 3.4.21.1, 3.4.21.10, 3.4.21.100, 3.4.21.102, 3.4.21.103, 3.4.21.106, 3.4.21.107, 3.4.21.108, 3.4.21.109, 3.4.21.112, 3.4.21.117, 3.4.21.118, 3.4.21.12, 3.4.21.19, 3.4.21.2, 3.4.21.20, 3.4.21.25, 3.4.21.26, 3.4.21.3, 3.4.21.34, 3.4.21.35, 3.4.21.36, 3.4.21.37, 3.4.21.39, 3.4.21.4, 3.4.21.48, 3.4.21.49, 3.4.21.50, 3.4.21.53, 3.4.21.57, 3.4.21.59, 3.4.21.61, 3.4.21.62, 3.4.21.63, 3.4.21.64, 3.4.21.65, 3.4.21.66, 3.4.21.67, 3.4.21.70, 3.4.21.71, 3.4.21.76, 3.4.21.78, 3.4.21.79, 3.4.21.80, 3.4.21.81, 3.4.21.82, 3.4.21.90, 3.4.21.91, 3.4.21.92, 3.4.21.93, 3.4.21.94, 3.4.21.96, 3.4.21.97, 3.4.21.99, 3.4.22.1, 3.4.22.10, 3.4.22.15, 3.4.22.16, 3.4.22.2, 3.4.22.25, 3.4.22.27, 3.4.22.3, 3.4.22.30, 3.4.22.31, 3.4.22.32, 3.4.22.33, 3.4.22.34, 3.4.22.35, 3.4.22.37, 3.4.22.38, 3.4.22.39, 3.4.22.41, 3.4.22.42, 3.4.22.43, 3.4.22.44, 3.4.22.46, 3.4.22.47, 3.4.22.48, 3.4.22.50, 3.4.22.51, 3.4.22.52, 3.4.22.6, 3.4.22.67, 3.4.22.7, 3.4.22.8, 3.4.23.1, 3.4.23.12, 3.4.23.16, 3.4.23.18, 3.4.23.19, 3.4.23.2, 3.4.23.20, 3.4.23.21, 3.4.23.22, 3.4.23.23, 3.4.23.24, 3.4.23.25, 3.4.23.26, 3.4.23.28, 3.4.23.29, 3.4.23.3, 3.4.23.30, 3.4.23.31, 3.4.23.32, 3.4.23.34, 3.4.23.40, 3.4.23.41, 3.4.23.42, 3.4.23.44, 3.4.23.47, 3.4.23.49, 3.4.23.5, 3.4.24.1, 3.4.24.11, 3.4.24.12, 3.4.24.15, 3.4.24.17, 3.4.24.18, 3.4.24.20, 3.4.24.21, 3.4.24.22, 3.4.24.23, 3.4.24.24, 3.4.24.25, 3.4.24.26, 3.4.24.27, 3.4.24.28, 3.4.24.29, 3.4.24.30, 3.4.24.31, 3.4.24.33, 3.4.24.34, 3.4.24.35, 3.4.24.36, 3.4.24.37, 3.4.24.38, 3.4.24.39, 3.4.24.40, 3.4.24.41, 3.4.24.42, 3.4.24.43, 3.4.24.44, 3.4.24.45, 3.4.24.46, 3.4.24.47, 3.4.24.48, 3.4.24.49, 3.4.24.50, 3.4.24.51, 3.4.24.52, 3.4.24.53, 3.4.24.54, 3.4.24.6, 3.4.24.60, 3.4.24.61, 3.4.24.62, 3.4.24.63, 3.4.24.65, 3.4.24.66, 3.4.24.67, 3.4.24.69, 3.4.24.72, 3.4.24.73, 3.4.24.74, 3.4.24.78, 3.4.24.81, 3.4.24.83, 3.4.24.85, 3.4.25.1, 5.3.4.1 | MetaCyc_GJU4_76_MONOMER or MetaCyc_GJU4_300_MONOMER or MetaCyc_GJU4_746_MONOMER or MetaCyc_GJU4_857_MONOMER or MetaCyc_GJU4_876_MONOMER or MetaCyc_GJU4_364_MONOMER or MetaCyc_GJU4_829_MONOMER | -
MNXR61741_i | H2O + protein polypeptide chain ⇌ an L-amino acid + a peptide | intracellular | 3.4.11.-, 3.4.11.13, 3.4.11.22, 3.4.11.23 | MetaCyc_GJU4_48_MONOMER | -
MNXR36926_i | L-proline + an L-amino acid ⇌ a dipeptide with proline at carboxy terminal + H2O | intracellular | 3.4.13.9 | MetaCyc_GJU4_605_MONOMER | -
MNXR61739_i | H2O + a peptide ⇌ an L-amino acid + a peptide | intracellular | 3.4.11.1, 3.4.11.14, 3.4.11.16, 3.4.11.9, 3.4.16.5, 3.4.17.1, 3.4.17.18, 3.4.17.19 | MetaCyc_GJU4_48_MONOMER | -
MNXR61786_i | H2O + a peptide with a leader sequence ⇌ a leader sequence + a peptide | intracellular | 3.4.21.89 | MetaCyc_GJU4_21_MONOMER | -
MNXR61807_i | H2O + protein polypeptide chain ⇌ a peptide | intracellular | 3.4.24.-, 3.4.24.55, 3.4.24.76, 3.4.24.77 | MetaCyc_GJU4_76_MONOMER or MetaCyc_GJU4_857_MONOMER | -
MNXR61783_i | oligopeptide ⇌ a peptide | intracellular | 3.4.21.83, 3.4.24.16, 3.4.24.70 | MetaCyc_GJU4_76_MONOMER or MetaCyc_GJU4_857_MONOMER | -
MNXR61806_i | H2O + peptidoglycan ⇌ N-acetylmuramate + a peptide | intracellular | 3.4.24.32, 3.5.1.28 | MetaCyc_GJU4_282_MONOMER | -
MNXR24228_i | GlcNAc-1,6-anhMurNAc-L-Ala-≈í‚â•-D-Glu-DAP-D-Ala + H2O ⇌ N-acetyl-≈í‚â§-D-glucosamine(anhydrous)-N-acetylmuramate + L-alanyl-gamma-D-glutamyl-meso-diaminopimelate-D-alanine | intracellular | 3.5.1.28 | MetaCyc_GJU4_282_MONOMER | -
MNXR24194_i | a DNA segment ⇌ a DNA segment in reverse orientation | intracellular | 5.99.1.- | MetaCyc_GJU4_685_MONOMER or MetaCyc_GJU4_922_MONOMER | -
MNXR21182_i | 4 H2O + 2 a peptidoglycan dimer (mycobacteria) ⇌ H(+) + a peptidoglycan with D,D cross-links (mycobacteria) + 4 D-alanine zwitterion + ≈ìâ, mono-trans,octa-cis-decaprenyl diphosphate | intracellular | - | - | -
MNXR21372_i | H(+) + ≈ìâ, mono-trans,octa-cis-decaprenyl diphosphate + a peptidoglycan dimer (mycobacteria) ⇌ 2 N-acetylglucosamine--N-acetylmuramyl-(pentapeptide) pyrophosphoryl-decaprenol | intracellular | 2.4.1.- | - | -
MNXR62270_i | H(+) + N-acetylglucosamine--N-acetylmuramyl-(pentapeptide) pyrophosphoryl-decaprenol + UDP ⇌ N-acetylmuramoyl-pentapeptide-diphospho-decaprenol + UDP-N-acetyl-alpha-D-glucosamine(2-) | intracellular | 2.4.1.227 | MetaCyc_GJU4_810_MONOMER | -
MNXR62269_i | UDP-N-acetylmuramoyl-L-alanyl-D-glutamyl-6-carboxy-L-lysyl-D-alanyl-D-alanine + trans,octacis-decaprenyl phosphate ⇌ N-acetylmuramoyl-pentapeptide-diphospho-decaprenol + UMP(2-) | intracellular | 2.7.8.- | MetaCyc_GJU4_806_MONOMER | -
RXN-14025 | UMP(2-) + H2O ⇌ uridine + phosphate | intracellular | - | MetaCyc_GJU4_229_MONOMER | -
MNXR37391_i | ditrans,octacis-undecaprenyl phosphate + UDP-N-acetylmuramoyl-L-alanyl-≈í‚â•-D-glutamyl-L-lysyl-D-alanine ⇌ N-acetylmuramoyl-L-alanyl-≈í‚â•-D-glutamyl-L-lysyl- D-alanyl-diphosphoundecaprenol + UMP(2-) | intracellular | 2.7.8.13 | MetaCyc_GJU4_806_MONOMER | -
MNXR36198_i | UDP-N-acetylmuramoyl-L-alanyl-gamma-D-glutamyl-L-lysyl-D-alanyl-D-alanine(3-) + ditrans,octacis-undecaprenyl phosphate ⇌ undecaprenyldiphosphonato-N-acetylmuramoyl-L-alanyl-D-gamma-glutamyl-L-lysyl-D-alanyl-D-alanine + UMP(2-) | intracellular | 2.7.8.13 | MetaCyc_GJU4_806_MONOMER | -
MNXR14429_i | H(+) + 2 H(+) + UMP(2-) + 2 phosphate ⇌ UTP (3-) + 2 H2O | intracellular | 3.1.3.2, 3.6.1.29, 3.6.1.5 | - | -
MNXR21181_i | 4 H2O + 2 a peptidoglycan dimer (mycobacteria) ⇌ H(+) + a peptidoglycan with L,D cross-links (mycobacteria) + 4 D-alanine zwitterion + ≈ìâ, mono-trans,octa-cis-decaprenyl diphosphate | intracellular | - | - | -
MNXR60968_i: UDP-N-acetylmuramoyl-L-alanyl-D-glutamyl-6-carboxy-L-lysyl-D-alanyl-D-alanine carboxypeptidase | D-alanine zwitterion + UDP-N-acetylmuramoyl-L-alanyl-D-glutamyl-meso-2,6-diaminoheptanedioate-D-alanine(4-) ⇌ UDP-N-acetylmuramoyl-L-alanyl-D-glutamyl-6-carboxy-L-lysyl-D-alanyl-D-alanine + H2O | intracellular | 3.4.17.8 | MetaCyc_GJU4_582_MONOMER | -
MNXR62278_i | H(+) + a peptidoglycan with D,D cross-link (S. aureus) + 4 D-alanine zwitterion + Undecaprenyl diphosphate ⇌ 2 a peptidoglycan dimer (S. aureus) + 3 H2O | intracellular | 3.4.16.4 | MetaCyc_GJU4_582_MONOMER | -
MNXR62348_i | a peptidoglycan dimer (meso-diaminopimelate containing) + 2 H2O ⇌ a peptidoglycan with D,D cross-links (meso-diaminopimelate containing) + 2 D-alanine zwitterion + Undecaprenyl diphosphate | intracellular | 3.4.16.4 | MetaCyc_GJU4_582_MONOMER | -
MNXR62358_i | H(+) + a peptidoglycan with D,D cross-link (E. faecium) + 4 D-alanine zwitterion + Undecaprenyl diphosphate ⇌ 2 a peptidoglycan dimer (E. faeciums) + 3 H2O | intracellular | 3.4.16.4 | MetaCyc_GJU4_582_MONOMER | -
MNXR19851_i | D-alanine zwitterion + a N-acetylglucosamine--N-acetylmuramyl-(tetrapeptide) pyrophosphoryl-undecaprenol ⇌ a lipid II + H2O | intracellular | 3.4.16.4 | MetaCyc_GJU4_582_MONOMER | -
MNXR35070_i | D-alanine zwitterion + UDP-N-acetylmuramoyl-L-alanyl-≈í‚â•-D-glutamyl-L-lysyl-D-alanine ⇌ UDP-N-acetylmuramoyl-L-alanyl-gamma-D-glutamyl-L-lysyl-D-alanyl-D-alanine(3-) + H2O | intracellular | 3.4.17.14 | MetaCyc_GJU4_582_MONOMER | -
MNXR26369_i | H(+) + UDP-N-acetylmuramoyl-L-alanyl-gamma-D-glutamyl-L-lysyl-D-alanyl-D-alanine(3-) + ADP + phosphate ⇌ ATP + D-alanyl-D-alanine + UDP-N-acetylmuramoyl-L-alanyl-D-gamma-glutamyl-L-lysine(3-) | intracellular | 6.3.2.10 | MetaCyc_GJU4_805_MONOMER | -
MNXR61525_i | undecaprenyldiphosphonato-N-acetyl-(N-acetylglucosaminyl)muramoyl-L-alanyl-gamma-D-glutamyl-L-lysyl-D-alanyl-D-alanine + peptidoglycan ⇌ peptidoglycan + Undecaprenyl diphosphate | intracellular | 2.4.1.129 | - | -
MNXR61699_i | H2O + peptidoglycan ⇌ N-acetyl-D-glucosamine + a peptidoglycan with cleaved N-acetyl-glucosamine | intracellular | 3.2.1.17 | MetaCyc_GJU4_808_MONOMER | -
MNXR63920_i | H(+) + a peptidoglycan dimer (meso-diaminopimelate containing) + Undecaprenyl diphosphate ⇌ 2 N-acetylmuramoyl-L-alanyl-D-glutamyl-meso-2,6-diaminopimelyl-D-alanyl-D-alanine-diphosphoundecaprenyl-N-acetylglucosamine | intracellular | 2.4.1.129 | MetaCyc_GJU4_284_MONOMER | -
RXN-14026 | CMP + H2O ⇌ cytidine + phosphate | intracellular | - | MetaCyc_GJU4_229_MONOMER | -
MNXR19655_i | DNA combined with exogenous DNA to form a recombinational junction ⇌ resolution of recombinational junction formation of two intact strands | intracellular | 3.1.22.4 | MetaCyc_GJU4_193_MONOMER | -
MNXR61689_i | H2O + chitin ⇌ chitodextrin | intracellular | 3.2.1.14 | MetaCyc_GJU4_131_MONOMER | -
MNXR62644_i | H2O + chitodextrin ⇌ beta-D-GlcpNAc-(1->4)-beta-D-GlcpNAc-(1->4)-beta-D-GlcpNAc | intracellular | 3.2.1.14 | MetaCyc_GJU4_131_MONOMER | -
MNXR62643_i | H2O + chitodextrin ⇌ N,N'-diacetylchitobiose | intracellular | 3.2.1.14 | MetaCyc_GJU4_131_MONOMER | -
MNXR37580_i | H2O + chitin ⇌ N,N'-diacetylchitobiose | intracellular | 3.2.1.- | MetaCyc_GJU4_131_MONOMER | -
MNXR62606_i | H2O + Asn-tRNA(Asn) ⇌ 2 H(+) + L-asparagine zwitterion + tRNA(Asn) | intracellular | 3.1.1.29 | MetaCyc_GJU4_851_MONOMER | -
MNXR61873_i | H2O + N-substituted aminoacyl-tRNA ⇌ an N-substituted amino acid + polynucleotide | intracellular | 3.1.1.29 | MetaCyc_GJU4_851_MONOMER | -
MNXR63873_i | single-stranded DNA ⇌ a short RNA Segment | intracellular | 2.7.7.- | MetaCyc_GJU4_843_MONOMER | -
MNXR20038_i | a protein with correct disulfide bonds ⇌ a protein with incorrect disulfide bonds | intracellular | 5.3.4.1 | MetaCyc_GJU4_829_MONOMER | -
MNXR965_i: Adenosine 3',5'-bisphosphate 3'-phosphohydrolase | H2O + adenosine 3',5'-bisphosphate ⇌ AMP + phosphate | intracellular | 3.1.3.7 | MetaCyc_GJU4_823_MONOMER | -
MNXR2316_i | (6R)-5,10-methenyltetrahydrofolate + ADP + phosphate ⇌ (6S)-5-formyltetrahydrofolate(2-) + ATP | intracellular | 6.3.3.2 | - | -
MNXR20037_i | a cis-≈íî3-decenoyl-[acp] ⇌ a trans-≈íî2-decenoyl-[acp] | intracellular | 5.3.3.14 | - | -
MNXR9199_i | a pseudouridine2605 in 23S rRNA ⇌ a 23S rRNA uridine2605 | intracellular | 5.4.99.22 | MetaCyc_GJU4_695_MONOMER or MetaCyc_GJU4_764_MONOMER | -
MNXR9881_i | 2 H2O + CTP(3-) ⇌ H(+) + 2 H(+) + CMP + 2 phosphate | intracellular | 3.6.1.5 | - | -
MNXR63871_i | ADP + single-stranded DNA + phosphate ⇌ a supercoiled duplex DNA + ATP | intracellular | - | MetaCyc_GJU4_528_MONOMER or MetaCyc_GJU4_586_MONOMER or MetaCyc_GJU4_749_MONOMER | -
MNXR20028_i | a 3'-terminal unsaturated sugar + a 5'-phosphopolynucleotide ⇌ a DNA containing abasic site | intracellular | 4.2.99.18 | MetaCyc_GJU4_737_MONOMER | -
MNXR61838_i | ATP + double-stranded DNA ⇌ a negatively supercoiled DNA + ADP + phosphate | intracellular | 5.99.1.3 | MetaCyc_GJU4_198_MONOMER or MetaCyc_GJU4_199_MONOMER or MetaCyc_GJU4_697_MONOMER or MetaCyc_GJU4_698_MONOMER | -
MNXR20040_i | a negatively supercoiled DNA ⇌ a relaxed DNA | intracellular | 5.99.1.2 | MetaCyc_GJU4_678_MONOMER | -
MNXR9193_i | a tRNA pseudouridine32 ⇌ a tRNA uridine32 | intracellular | 5.4.99.28 | MetaCyc_GJU4_695_MONOMER | -
MNXR9197_i | a 23S rRNA pseudouridine2457 ⇌ a 23S rRNA uridine2457 | intracellular | 5.4.99.20 | MetaCyc_GJU4_695_MONOMER | -
MNXR21745_i | a 23S rRNA pseudouridine955/2504/2580 ⇌ a 23S rRNA uridine955/2504/2580 | intracellular | 5.4.99.24 | MetaCyc_GJU4_695_MONOMER | -
MNXR9198_i | a 23S rRNA pseudouridine2604 ⇌ a uridine2604 in 23S rRNA | intracellular | 5.4.99.21 | MetaCyc_GJU4_695_MONOMER | -
MNXR21744_i | a 23S rRNA pseudouridine1911/1915/1917 ⇌ a 23S rRNA uridine1911/1915/1917 | intracellular | 5.4.99.23 | MetaCyc_GJU4_695_MONOMER | -
MNXR63859_i | double-stranded DNA ⇌ a 5'-phosphooligonucleotide | intracellular | 3.1.11.5 | MetaCyc_GJU4_34_MONOMER or MetaCyc_GJU4_674_MONOMER or MetaCyc_GJU4_675_MONOMER or MetaCyc_GJU4_687_MONOMER | -
MNXR19648_i | an AP(apurinic or apyrimidinic) site created by glycosylic bond cleavage ⇌ AP site removed from DNA | intracellular | 3.1.21.2 | MetaCyc_GJU4_658_MONOMER | -
MNXR62226_i | glycolaldehyde + 2-amino-6-(hydroxymethyl)-7,8-dihydropteridin-4-ol ⇌ 7,8-dihydromonapterin | intracellular | 4.1.2.25 | MetaCyc_GJU4_647_MONOMER | -
MNXR20621_i | 2 H2O + 2 a phenoxyl radical of a phenolic donor ⇌ a phenolic donor + hydrogen peroxide | intracellular | 1.11.1.7 | MetaCyc_GJU4_634_MONOMER | -
MNXR49336_i | peptidylproline (≈ìâ = 180) ⇌ peptidylproline (≈ìâ = 0) | intracellular | 5.2.1.8 | MetaCyc_GJU4_572_MONOMER | -
MNXR62026_i | (6S)-5,6,7,8-tetrahydrofolate + N-formylmethionyl-tRNA(fMet) ⇌ 10-formyltetrahydrofolate(2-) + L-methionyl-tRNA(fMet) | intracellular | 2.1.2.9 | MetaCyc_GJU4_561_MONOMER | -
MNXR63856_i | sn-glycerol 1-phosphate(2-) + a diacylglycerol prolipoprotein ⇌ a prolipoprotein + sn-glycerol 3-phosphate(2-) | intracellular | - | MetaCyc_GJU4_266_MONOMER | -
RXN-13805 | hexadecanedioyl-CoA: C37H60N7O19P3S + sn-glycerol 3-phosphate(2-) ⇌ CoA + 1-C16:0-DCA-2-LPA: C19H35O9P | intracellular | - | MetaCyc_GJU4_858_MONOMER | -
MNXR7457_i: 2'-Deoxyribonucleoside diphosphate:oxidized-thioredoxin 2'-oxidoreductase | thioredoxin + ribonucleoside diphosphate ⇌ thioredoxin disulfide + H2O + 2'-deoxyribonucleoside diphosphate | intracellular | 1.17.4.1 | MetaCyc_GJU4_880_MONOMER or MetaCyc_GJU4_881_MONOMER | -
MNXR64198_i | thioredoxin ⇌ thioredoxin disulfide + 2 e(-) | intracellular | - | - | -
MNXR63926_i | thioredoxin + alkyl hydroperoxide ⇌ thioredoxin disulfide + H2O + a primary alcohol | intracellular | 1.11.1.15 | MetaCyc_GJU4_634_MONOMER | -
MNXR61450_i | [protein]-disulfide + H2O + a primary alcohol ⇌ alkyl hydroperoxide + 2 peptidyl-cysteine | intracellular | 1.11.1.15 | MetaCyc_GJU4_634_MONOMER | -
MNXR5040_i | thioredoxin + hydrogen peroxide ⇌ thioredoxin disulfide + 2 H2O | intracellular | 1.11.1.16 | MetaCyc_GJU4_634_MONOMER | -
MNXR20822_i | a (R)-3-hydroxycerotoyl-[acp] ⇌ a trans-hexacos-2-enoyl-[acp] + H2O | intracellular | 2.3.1.- | - | -
MNXR24544_i | a (R)-3-hydroxylignoceroyl-[acp] ⇌ a trans-tetracos-2-enoyl-[acp] + H2O | intracellular | 2.3.1.- | - | -
MNXR24494_i | a (R)-3-hydroxyarachidoyl-[acp] ⇌ a trans-eicos-2-enoyl-[acp] + H2O | intracellular | 2.3.1.- | - | -
BIOMASS_REACTION | glycine + L-tyrosine zwitterion + L-aspartate(1-) + L-lysinium(1+) + L-threonine zwitterion + L-isoleucine zwitterion + L-leucine zwitterion + L-valine zwitterion + L-argininium(1+) + L-asparagine zwitterion + glutamate(1-) + L-glutamine zwitterion + L-proline + L-histidine zwitterion + L-alanine zwitterion + L-serine + L-cysteine zwitterion + L-methionine zwitterion + L-phenylalanine + L-tryptophan zwitterion + AMP + GMP(3-) + CMP + UMP(2-) + dAMP + dGMP(2-) + dCMP(2-) + dTMP + glycogen + ATP → ADP + phosphate + biomass | biomass | - | - | -
MNXR19827_i | polypeptide ⇌ 2 polypeptide | intracellular | 3.4.11.-, 3.4.11.2, 3.4.21.- | MetaCyc_GJU4_876_MONOMER | -
MNXR63367_i | a glucosylated glycogenin + UDP ⇌ a glucosylated glycogenin + UDP-D-glucose(2-) | intracellular | 2.4.1.11 | MetaCyc_GJU4_848_MONOMER | -
MNXR59120_i: Phosphoprotein phosphohydrolase | H2O + a phosphoprotein ⇌ protein polypeptide chain + phosphate | intracellular | 3.1.3.16 | MetaCyc_GJU4_273_MONOMER | -
MNXR59119_i: ATP:protein phosphotransferase | ATP + protein polypeptide chain ⇌ a phosphoprotein + ADP | intracellular | 2.7.1.13, 2.7.11.1, 2.7.11.10, 2.7.11.11, 2.7.11.12, 2.7.11.13, 2.7.11.17, 2.7.11.21, 2.7.11.22, 2.7.11.24, 2.7.11.25, 2.7.11.30, 2.7.11.8, 2.7.11.9, 2.7.12.1, 2.7.12.2 | MetaCyc_GJU4_150_MONOMER or MetaCyc_GJU4_315_MONOMER or MetaCyc_GJU4_710_MONOMER | -